Purine metabolism in Mycobacterium tuberculosis CTRI-2
Subsystem of Path2Models BMID000000142585, a genome-scale metabolic model of Mycobacterium tuberculosis CTRI-2. It holds 74 reactions and 61 genes.
The model assigns no subsystems; reactions are grouped by the KEGG pathway of their KEGG reaction, so a group may be only a fragment of its pathway. Arrows are two-way because the pipeline did not curate directions.

- pyruvate + ATP ⇌ H(+) + ADP + phosphoenolpyruvate in the intracellular. ATP:pyruvate 2-O-phosphotransferase (EC 2.7.1.40), encoded by MTCTRI2_1644 or MTCTRI2_2490.
- H(+) + pyruvate + GTP ⇌ H(+) + GDP(2-) + phosphoenolpyruvate in the intracellular. GTP:pyruvate 2-O-phosphotransferase (EC 2.7.1.40), encoded by MTCTRI2_1644 or MTCTRI2_2490.
- thioredoxin + GDP(2-) ⇌ thioredoxin disulfide + H2O + dGDP in the intracellular. 2'-Deoxyguanosine 5'-diphosphate:oxidized-thioredoxin 2'-oxidoreductase (EC 1.17.4.1), encoded by MTCTRI2_0237 or MTCTRI2_0579 or MTCTRI2_2014 or MTCTRI2_3111 or MTCTRI2_3114.
- dGDP + ADP ⇌ ATP + dGMP(2-) in the intracellular. ATP:dGMP phosphotransferase (EC 2.7.4.12, 2.7.4.8), encoded by MTCTRI2_1426.
- H2O + dGTP(3-) ⇌ H(+) + diphosphate(3-) + dGMP(2-) in the intracellular. 2'-Deoxyguanosine 5'-triphosphate diphosphohydrolase (EC 3.5.4.25, 3.6.1.-, 3.6.1.19, 3.6.1.23, 3.6.1.55, 3.6.1.56), encoded by MTCTRI2_1047 or MTCTRI2_1378.
- H2O + L-glutamine zwitterion + 5-phosphoribosyl diphosphate ⇌ diphosphate(3-) + 5-phosphonato-D-ribosylaminium(1-) + L-glutamate in the intracellular. 5-phosphoribosylamine:diphosphate phospho-alpha-D-ribosyltransferase (glutamate-amidating) (EC 2.4.2.14), encoded by MTCTRI2_0825.
- H2O + 5'-xanthylate(2-) + ATP + L-glutamine zwitterion ⇌ 2 H(+) + diphosphate(3-) + GMP(3-) + AMP + L-glutamate in the intracellular. Xanthosine-5'-phosphate:L-glutamine amido-ligase (AMP-forming) (EC 6.3.4.1, 6.3.5.2), encoded by MTCTRI2_3468.
- H2O + ATP + L-glutamine zwitterion + N(2)-formyl-N(1)-(5-phospho-D-ribosyl)glycinamide(2-) ⇌ H(+) + 2-(Formamido)-N1-(5-prime-phosphoribosyl)acetamidine + ADP + L-glutamate + phosphate in the intracellular. 5'-Phosphoribosylformylglycinamide:L-glutamine amido-ligase (ADP-forming) (EC 6.3.5.3), encoded by MTCTRI2_0806 or MTCTRI2_0807 or MTCTRI2_0820.
- H(+) + ATP + 2-(Formamido)-N1-(5-prime-phosphoribosyl)acetamidine ⇌ H(+) + 5-amino-1-(5-phosphonato-D-ribosyl)imidazol-3-ium + ADP + phosphate in the intracellular. 2-(Formamido)-N1-(5-phosphoribosyl)acetamidine cyclo-ligase (ADP-forming) (EC 6.3.3.1), encoded by MTCTRI2_0826.
- 2 H(+) + 5-carboxylatoamino-1-(5-O-phosphonato-D-ribosyl)imidazole(3-) + ADP + phosphate ⇌ ATP + 5-amino-1-(5-phosphonato-D-ribosyl)imidazol-3-ium + bicarbonate in the intracellular. 5-amino-1-(5-phospho-D-ribosyl)imidazole:carbon-dioxide ligase (ADP-forming) (EC 6.3.4.18), encoded by MTCTRI2_3343.
- 2 H(+) + diphosphate(3-) + GMP(3-) + AMP ⇌ NH4(+) + 5'-xanthylate(2-) + ATP in the intracellular. Xanthosine-5'-phosphate:ammonia ligase (AMP-forming) (EC 6.3.4.1, 6.3.5.2), encoded by MTCTRI2_3468.
- H(+) + H2O + 2'-deoxyadenosine ⇌ NH4(+) + 2'-deoxyinosine in the intracellular. Deoxyadenosine aminohydrolase (EC 3.5.4.17, 3.5.4.4), encoded by MTCTRI2_3381.
- hypoxanthine + 2-deoxy-alpha-D-ribose 1-phosphate(2-) ⇌ phosphate + 2'-deoxyinosine in the intracellular. Deoxyinosine:orthophosphate ribosyltransferase (EC 2.4.2.1, 2.4.2.4), encoded by MTCTRI2_3374.
- H(+) + H2O + adenosine ⇌ NH4(+) + inosine in the intracellular. Adenosine aminohydrolase (EC 3.5.4.4), encoded by MTCTRI2_3381.
- hypoxanthine + alpha-D-ribose 1-phosphate(2-) ⇌ inosine + phosphate in the intracellular. inosine:phosphate alpha-D-ribosyltransferase (EC 2.4.2.1, 2.4.2.15, 2.4.2.44), encoded by MTCTRI2_3374.
- H2O + inosine ⇌ hypoxanthine + beta-D-ribose in the intracellular. Inosine ribohydrolase (EC 3.2.2.1, 3.2.2.2, 3.2.2.8), encoded by MTCTRI2_3464.
- H2O + adenosine ⇌ adenine + beta-D-ribose in the intracellular. Adenosine ribohydrolase (EC 3.2.2.1, 3.2.2.7, 3.2.2.8), encoded by MTCTRI2_3464 or MTCTRI2_3374.
- H2O + guanosine ⇌ guanine + beta-D-ribose in the intracellular. Guanosine ribohydrolase (EC 3.2.2.1, 3.2.2.2, 3.2.2.8), encoded by MTCTRI2_3464.
- H2O + xanthosine ⇌ 9H-xanthine + beta-D-ribose in the intracellular. Xanthosine ribohydrolase (EC 3.2.2.1), encoded by MTCTRI2_3464.
- 9H-xanthine + alpha-D-ribose 1-phosphate(2-) ⇌ xanthosine + phosphate in the intracellular. Xanthosine:orthophosphate ribosyltransferase (EC 2.4.2.-, 2.4.2.1), encoded by MTCTRI2_3374.
- 9H-xanthine + 5-phosphoribosyl diphosphate ⇌ diphosphate(3-) + 5'-xanthylate(2-) in the intracellular. XMP:pyrophosphate phosphoribosyltransferase (EC 2.4.2.22, 2.4.2.8), encoded by MTCTRI2_3689.
- ATP + A 3'-phosphopolynucleotide ⇌ diphosphate(3-) + A 3'-phosphopolynucleotide in the intracellular. ATP:polynucleotide adenylyltransferase (EC 2.7.7.19, 2.7.7.48, 2.7.7.6), encoded by MTCTRI2_0683 or MTCTRI2_0684 or MTCTRI2_1427 or MTCTRI2_3525.
- A 3'-phosphopolynucleotide + phosphate ⇌ A 3'-phosphopolynucleotide + ADP in the intracellular. polyribonucleotide:phosphate adenylyltransferase (EC 2.7.7.8), encoded by MTCTRI2_2836.
- A 3'-phosphopolynucleotide + phosphate ⇌ GDP(2-) + A 3'-phosphopolynucleotide in the intracellular. polyribonucleotide:phosphate guanylyltransferase (EC 2.7.7.8), encoded by MTCTRI2_2836.
- A 3'-phosphopolynucleotide + GTP ⇌ diphosphate(3-) + A 3'-phosphopolynucleotide in the intracellular. GTP:RNA guanylyltransferase (DNA-directed) (EC 2.7.7.48, 2.7.7.6), encoded by MTCTRI2_0683 or MTCTRI2_0684 or MTCTRI2_1427 or MTCTRI2_3525.
- diphosphate(3-) + DNA ⇌ dATP + DNA in the intracellular. Deoxyadenosine 5'-triphosphate:DNA deoxynucleotidyltransferase (DNA-directed) (EC 2.7.7.7), encoded by MTCTRI2_0002 or MTCTRI2_1590 or MTCTRI2_1657 or MTCTRI2_2226 or MTCTRI2_2457 or MTCTRI2_3712 or MTCTRI2_3782 or MTCTRI2_3792.
- ATP + dADP ⇌ dATP + ADP in the intracellular. ATP:dADP phosphotransferase (EC 2.7.4.6), encoded by MTCTRI2_2490 or MTCTRI2_1644.
- pyruvate + dATP ⇌ H(+) + dADP + phosphoenolpyruvate in the intracellular. dATP:pyruvate 2-O-phosphotransferase (EC 2.7.1.40), encoded by MTCTRI2_1644 or MTCTRI2_2490.
- thioredoxin + ADP ⇌ thioredoxin disulfide + H2O + dADP in the intracellular. 2'-Deoxyadenosine 5'-diphosphate:oxidized-thioredoxin 2'-oxidoreductase (EC 1.17.4.1), encoded by MTCTRI2_0237 or MTCTRI2_0579 or MTCTRI2_2014 or MTCTRI2_3111 or MTCTRI2_3114.
- dADP + ADP ⇌ ATP + dAMP in the intracellular. ATP:dAMP phosphotransferase (EC 2.7.4.11, 2.7.4.3), encoded by MTCTRI2_0749.
- pyruvate + dGTP(3-) ⇌ H(+) + dGDP + phosphoenolpyruvate in the intracellular. dGTP:pyruvate 2-O-phosphotransferase (EC 2.7.1.40), encoded by MTCTRI2_1644 or MTCTRI2_2490.
- H(+) + ATP + dGDP ⇌ dGTP(3-) + ADP in the intracellular. ATP:dGDP phosphotransferase (EC 2.7.4.6), encoded by MTCTRI2_2490 or MTCTRI2_1644.
- diphosphate(3-) + DNA ⇌ dGTP(3-) + DNA in the intracellular. Deoxyguanosine 5'-triphosphate:DNA deoxynucleotidyltransferase (DNA-directed) (EC 2.7.7.7), encoded by MTCTRI2_0002 or MTCTRI2_1590 or MTCTRI2_1657 or MTCTRI2_2226 or MTCTRI2_2457 or MTCTRI2_3712 or MTCTRI2_3782 or MTCTRI2_3792.
- H2O + dGTP(3-) ⇌ H(+) + triphosphate(4-) + 2'-deoxyguanosine in the intracellular. dGTP triphosphohydrolase (EC 3.1.5.1), encoded by MTCTRI2_2387.
- guanine + 2-deoxy-alpha-D-ribose 1-phosphate(2-) ⇌ 2'-deoxyguanosine + phosphate in the intracellular. Deoxyguanosine:orthophosphate ribosyltransferase (EC 2.4.2.1, 2.4.2.4), encoded by MTCTRI2_3374.
- adenine + 5-phosphoribosyl diphosphate ⇌ diphosphate(3-) + AMP in the intracellular. AMP:diphosphate phospho-D-ribosyltransferase (EC 2.4.2.7, 2.4.2.8), encoded by MTCTRI2_2632.
- hypoxanthine + 5-phosphoribosyl diphosphate ⇌ diphosphate(3-) + IMP(2-) in the intracellular. IMP:diphosphate phospho-D-ribosyltransferase (EC 2.4.2.8), encoded by MTCTRI2_3689.
- H(+) + IMP(2-) + L-aspartate(1-) + GTP ⇌ 2 H(+) + GDP(2-) + N(6)-(1,2-dicarboxylatoethyl)-AMP(4-) + phosphate in the intracellular. IMP:L-aspartate ligase (GDP-forming) (EC 6.3.4.4), encoded by MTCTRI2_0364.
- AMP + fumarate(2-) ⇌ N(6)-(1,2-dicarboxylatoethyl)-AMP(4-) in the intracellular. N6-(1,2-dicarboxyethyl)AMP AMP-lyase (fumarate-forming) (EC 4.3.2.2), encoded by MTCTRI2_0796.
- H(+) + GMP(3-) + ATP ⇌ GDP(2-) + ADP in the intracellular. ATP:GMP phosphotransferase (EC 2.7.4.8), encoded by MTCTRI2_1426.
- H(+) + GTP + ADP ⇌ ATP + GDP(2-) in the intracellular. ATP:GDP phosphotransferase (EC 2.7.4.6, 2.7.4.8), encoded by MTCTRI2_2490 or MTCTRI2_1644.
- H(+) + NADH(2-) + 5'-xanthylate(2-) ⇌ IMP(2-) + H2O + NAD(+) in the intracellular. IMP:NAD+ oxidoreductase (EC 1.1.1.205), encoded by MTCTRI2_1875 or MTCTRI2_3482 or MTCTRI2_3483.
- H2O + ITP(3-) ⇌ H(+) + diphosphate(3-) + IMP(2-) in the intracellular. Inosine 5'-triphosphate pyrophosphohydrolase (EC 3.6.1.-, 3.6.1.19, 3.6.1.8), encoded by MTCTRI2_1047 or MTCTRI2_1378.
- IMP(2-) + H2O ⇌ 5-formamido-1-(5-phospho-D-ribosyl)imidazole-4-carboxamide(2-) in the intracellular. IMP 1,2-hydrolase (decyclizing) (EC 2.1.2.3, 3.5.4.10), encoded by MTCTRI2_0980.
- 10-formyltetrahydrofolate(2-) + 5-amino-1-(5-phospho-D-ribosyl)imidazole-4-carboxamide(2-) ⇌ 5-formamido-1-(5-phospho-D-ribosyl)imidazole-4-carboxamide(2-) + (6S)-5,6,7,8-tetrahydrofolate in the intracellular. 10-Formyltetrahydrofolate:5'-phosphoribosyl-5-amino-4-imidazolecarboxamide formyltransferase (EC 2.1.2.3), encoded by MTCTRI2_0980 or MTCTRI2_0392 or MTCTRI2_0979.
- ATP + 5-amino-1-(5-phospho-D-ribosyl)imidazole-4-carboxamide(2-) + formate ⇌ 5-formamido-1-(5-phospho-D-ribosyl)imidazole-4-carboxamide(2-) + ADP + phosphate in the intracellular. 5-formaminoimidazole-4-carboxamide-1-beta-D-ribofuranosyl 5'-monophosphate synthetase (EC 6.3.4.-), encoded by MTCTRI2_0980.
- H(+) + N(2)-formyl-N(1)-(5-phospho-D-ribosyl)glycinamide(2-) + (6S)-5,6,7,8-tetrahydrofolate ⇌ 10-formyltetrahydrofolate(2-) + N(1)-(5-phospho-D-ribosyl)glycinamide(1-) in the intracellular. 10-Formyltetrahydrofolate:5'-phosphoribosylglycinamide formyltransferase (EC 2.1.2.2), encoded by MTCTRI2_0392 or MTCTRI2_0979 or MTCTRI2_0980.
- H(+) + N(1)-(5-phospho-D-ribosyl)glycinamide(1-) + ADP + phosphate ⇌ glycine + ATP + 5-phosphonato-D-ribosylaminium(1-) in the intracellular. 5-Phospho-D-ribosylamine:glycine ligase (ADP-forming) (EC 6.3.4.13), encoded by MTCTRI2_0791.
- hypoxanthine + D-ribose 5-phosphate ⇌ IMP(2-) + H2O in the intracellular. 5'-Inosinate phosphoribohydrolase (EC 3.2.2.12), encoded by MTCTRI2_3689.
- guanine + 5-phosphoribosyl diphosphate ⇌ diphosphate(3-) + GMP(3-) in the intracellular. GMP:diphosphate 5-phospho-alpha-D-ribosyltransferase (EC 2.4.2.22, 2.4.2.7, 2.4.2.8), encoded by MTCTRI2_3689 or MTCTRI2_2632.
- H2O + GTP ⇌ H(+) + diphosphate(3-) + GMP(3-) in the intracellular. GTP diphosphohydrolase (diphosphate-forming) (EC 3.5.4.25, 3.6.1.19, 3.6.1.55, 3.6.1.8, 3.6.1.9), encoded by MTCTRI2_1047 or MTCTRI2_1378.
- H(+) + ATP + sulfate ⇌ diphosphate(3-) + adenosine 5'-phosphosulfate in the intracellular. ATP:sulfate adenylyltransferase (EC 2.7.7.4), encoded by MTCTRI2_1316 or MTCTRI2_1317.
- H(+) + 3'-phosphoadenosine-5'-phosphosulfate + ADP ⇌ adenosine 5'-phosphosulfate + ATP in the intracellular. ATP:adenylylsulfate 3'-phosphotransferase (EC 2.7.1.25), encoded by MTCTRI2_1317 or MTCTRI2_2166.
- H(+) + diphosphate(3-) + 5'-xanthylate(2-) ⇌ XTP(3-) + H2O in the intracellular. XTP pyrophosphohydrolase (EC 3.6.1.-, 3.6.1.19), encoded by MTCTRI2_1047 or MTCTRI2_1378.
- dITP + H2O ⇌ H(+) + diphosphate(3-) + dIMP in the intracellular. 2'-Deoxyinosine-5'-triphosphate pyrophosphohydrolase (EC 3.6.1.-, 3.6.1.19), encoded by MTCTRI2_1047 or MTCTRI2_1378.
- 5-phosphoribosyl diphosphate + 5-amino-4-imidazolecarboxyamide ⇌ diphosphate(3-) + 5-amino-1-(5-phospho-D-ribosyl)imidazole-4-carboxamide(2-) in the intracellular. 1-(5'-Phosphoribosyl)-5-amino-4-imidazolecarboxamide:pyrophosphate phosphoribosyltransferase (EC 2.4.2.7), encoded by MTCTRI2_2632.
- (2S)-2-[5-amino-1-(5-O-phosphonato-beta-D-ribosyl)imidazole-4-carboxamido]succinate ⇌ 5-amino-1-(5-phospho-D-ribosyl)imidazole-4-carboxamide(2-) + fumarate(2-) in the intracellular. 1-(5'-Phosphoribosyl)-5-amino-4-(N-succinocarboxamide)-imidazole AMP-lyase (EC 4.3.2.2), encoded by MTCTRI2_0796.
- guanine + alpha-D-ribose 1-phosphate(2-) ⇌ guanosine + phosphate in the intracellular. guanosine:phosphate alpha-D-ribosyltransferase (EC 2.4.2.1, 2.4.2.15), encoded by MTCTRI2_3374.
- adenosine + phosphate ⇌ adenine + alpha-D-ribose 1-phosphate(2-) in the intracellular. Adenosine:phosphate alpha-D-ribosyltransferase (EC 2.4.2.1, 2.4.2.28), encoded by MTCTRI2_3374 or MTCTRI2_3464.
- adenine + 2-deoxy-alpha-D-ribose 1-phosphate(2-) ⇌ 2'-deoxyadenosine + phosphate in the intracellular. Deoxyadenosine:orthophosphate ribosyltransferase (EC 2.4.2.1, 2.4.2.4), encoded by MTCTRI2_3374.
- alpha-D-ribose 1-phosphate(2-) ⇌ D-ribose 5-phosphate in the intracellular. D-Ribose 1,5-phosphomutase (EC 5.4.2.2, 5.4.2.7), encoded by MTCTRI2_3132.
- H(+) + AMP + 5-phosphoribosyl diphosphate ⇌ ATP + D-ribose 5-phosphate in the intracellular. ATP:D-ribose-5-phosphate diphosphotransferase (EC 2.7.6.1), encoded by MTCTRI2_1042.
- H2O + ADP-D-ribose ⇌ 2 H(+) + AMP + D-ribose 5-phosphate in the intracellular. ADP-ribose ribophosphohydrolase (EC 3.6.1.-, 3.6.1.13, 3.6.1.21, 3.6.1.53), encoded by MTCTRI2_1729.
- 2 H(+) + urea + H2O ⇌ CO(2) + 2 NH4(+) in the intracellular. Urea amidohydrolase (EC 3.5.1.5), encoded by MTCTRI2_1880 or MTCTRI2_1881 or MTCTRI2_1882.
- H(+) + (2S)-2-[5-amino-1-(5-O-phosphonato-beta-D-ribosyl)imidazole-4-carboxamido]succinate + ADP + phosphate ⇌ ATP + L-aspartate(1-) + 5-amino-1-(5-phosphonato-D-ribosyl)imidazole-4-carboxylate in the intracellular. 1-(5-Phosphoribosyl)-5-amino-4-carboxyimidazole:L-aspartate ligase (ADP-forming) (EC 6.3.2.6), encoded by MTCTRI2_0799.
- 5-amino-1-(5-phosphonato-D-ribosyl)imidazole-4-carboxylate ⇌ 5-carboxylatoamino-1-(5-O-phosphonato-D-ribosyl)imidazole(3-) in the intracellular. 5-carboxyamino-1-(5-phospho-D-ribosyl)imidazole carboxymutase (EC 5.4.99.18), encoded by MTCTRI2_3342.
- ATP + ADP ⇌ ATP + ADP in the intracellular. ATP:ADP phosphatransferase (EC 2.4.2.12, 2.7.4.6, 3.6.4.10), encoded by MTCTRI2_2490 or MTCTRI2_1644.
- AMP + ATP ⇌ 2 ADP in the intracellular. ATP:AMP phosphotransferase (EC 2.7.4.3), encoded by MTCTRI2_0749.
- H(+) + AMP + ADP ⇌ adenosine + ATP in the intracellular. ATP:adenosine 5'-phosphotransferase (EC 2.7.1.20, 2.7.1.74), encoded by MTCTRI2_2237.
- adenosine + phosphate ⇌ AMP + H2O in the intracellular. Adenosine 5'-monophosphate phosphohydrolase (EC 3.1.3.1, 3.1.3.2, 3.1.3.31, 3.1.3.5, 3.1.3.6, 3.6.1.11, 3.6.1.5, 3.6.1.9), encoded by MTCTRI2_2237.
- H(+) + ATP + IDP ⇌ ITP(3-) + ADP in the intracellular. ATP:IDP phosphotransferase (EC 2.7.4.6), encoded by MTCTRI2_2490.
- 2 H(+) + guanosine 3',5'-bis(diphosphate) + phosphate ⇌ H(+) + guanosine 3'-diphosphate 5'-triphosphate + H2O in the intracellular. guanosine 3'-diphosphate 5'-triphosphate 5'-phosphohydrolase (EC 3.6.1.11, 3.6.1.40), encoded by MTCTRI2_0502 or MTCTRI2_1052.
- H(+) + AMP + guanosine 3'-diphosphate 5'-triphosphate ⇌ ATP + GTP in the intracellular. ATP:GTP 3'-diphosphotransferase (EC 2.7.6.5), encoded by MTCTRI2_2631.
- dIDP + ATP ⇌ dITP + ADP in the intracellular. ATP:dIDP phosphotransferase (EC 2.7.4.6), encoded by MTCTRI2_2490.